Alanine and aspartate metabolism in Escherichia coli E22
Subsystem of AGORA2 Escherichia coli E22, a genome-scale metabolic model of Escherichia coli E22, version 2.01. It holds 12 reactions and 19 genes.

reaction | equation | compartment | EC | gene rule | PMID
Alanine Racemase | L-alanine <-> D-alanine | cytosol | 5.1.1.1 | WP_000197840.1 or ECE22_RS26230 or ECE22_RS07105 or WP_001147310.1 | -
D-alanine--D-alanine ligase (EC 6.3.2.4) | 2 D-alanine + ATP -> ADP + D-Alanyl-D-alanine + H+ + phosphate | cytosol | 6.3.2.4 | - | -
D-Amino acid dehydrogenase | D-alanine + FAD + H2O -> FADH2 + Ammonium + Pyruvate | cytosol | 1.4.99.1 | WP_000485172.1 or ECE22_RS26235 | -
N-Acetyl-L-Aspartate Amidohydrolase | N-acetyl-L-aspartate(2-) + H2O -> Acetate + L-aspartate | cytosol | 3.5.1.15 | ECE22_RS22195 | -
Argininosuccinate Synthase | L-aspartate + ATP + L-citrulline -> AMP + N(omega)-(L-Arginino)succinate + H+ + Diphosphate | cytosol | 6.3.4.5 | ECE22_RS02900 or WP_000207683.1 | -
Argininosuccinate Lyase | N(omega)-(L-Arginino)succinate <-> L-arginine + Fumarate | cytosol | 4.3.2.1 | ECE22_RS11885 or WP_001230081.1 | -
Asparagine Synthase (Glutamine-Hydrolysing) | L-aspartate + ATP + L-glutamine + H2O -> AMP + L-asparagine + L-glutamate + H+ + Diphosphate | cytosol | 6.3.5.4 | ECE22_RS08825 | -
L Aspartate ammonia ligase ADP forming | L-aspartate + ATP + Ammonium <-> ADP + L-asparagine + H+ + phosphate | cytosol | - | ECE22_RS01965 | -
L-Asparagine Amidohydrolase / Cyanoamino Acid Metabolism / Nitrogen Metabolism Ec:3.5.1.1 Ec:3.5.1.38 | L-asparagine + H2O -> L-aspartate + Ammonium | cytosol | 3.5.1.38 | ECE22_RS10340 | -
asparagine synthetase | L-aspartate + ATP + Ammonium -> AMP + L-asparagine + H+ + Diphosphate | cytosol | 6.3.1.1 | ECE22_RS11770 | -
L-aspartase | L-aspartate -> Fumarate + Ammonium | cytosol | 4.3.1.1 | ECE22_RS21795 or WP_000069437.1 | -
Aspartate Transaminase | 2-Oxoglutarate + L-aspartate <-> L-glutamate + Oxaloacetate | cytosol | 2.6.1.1 | ECE22_RS15865 or ECE22_RS29705 | -

Genes: WP_000197840.1, ECE22_RS26230, ECE22_RS07105, WP_001147310.1, ECE22_RS11885, WP_001230081.1, ECE22_RS02900, WP_000207683.1, ECE22_RS08825, ECE22_RS11770, ECE22_RS01965, ECE22_RS21795, WP_000069437.1, ECE22_RS15865, ECE22_RS29705, WP_000485172.1, ECE22_RS26235, ECE22_RS22195, ECE22_RS10340